Membrane bioenergetics in an organism or community that the file does not name
Subsystem of SRR9220391.asm1 (Gibbons-Lab/2021_microbiome_course_data), a genome-scale metabolic model of an organism or community that the file does not name. It holds 5 reactions and 17 genes.
The model file names no subsystems; reactions are grouped by the subsystem or pathway that their identifiers have in BiGG, VMH, KEGG or MetaCyc, so a group may be only a fragment of its pathway.

1. Menaquinol oxidase  71 protons
   2 H+ [cytosol] + Menaquinol 7 [cytosol] + 0.5 O2 [cytosol] → H2O [cytosol] + 2 H+ [extracellular space] + Menaquinone 7 [cytosol]
   Genes: (k141_169_43 and k141_169_44) or (k141_220_10 and k141_220_11) or (k141_220_10 and k141_29_58 and k141_88_45 and k141_88_46)
   MetaNetX MNXR97037

2. Menauinol oxidase  72 protons
   4 H+ [cytosol] + Menaquinol 7 [cytosol] + 0.5 O2 [cytosol] → H2O [cytosol] + 4 H+ [extracellular space] + Menaquinone 7 [cytosol]
   Genes: k141_169_43 and k141_169_44 and k141_169_45
   MetaNetX MNXR97038

3. FMN reductase  NADPH dependent
   FMN C17H19N4O9P + H+ + NADPH → Flavin mononucleotide reduced C17H21N4O9P + NADP+  (cytosol)
   Genes: k141_88_81
   MetaNetX MNXR99608

4. Heme O synthase, EC 2.5.1.-
   Farnesyl diphosphate + H2O + Protoheme → Heme O C49H56FeN4O5 + Diphosphate  (cytosol)
   Genes: k141_169_41
   Rhea 28070, 28071; KEGG R07411; MetaNetX MNXR100596

5. Nitrate reductase
   2 H+ [cytosol] + Menaquinol 7 [cytosol] + Nitrate [cytosol] → H2O [cytosol] + 2 H+ [extracellular space] + Menaquinone 7 [cytosol] + Nitrite [cytosol]
   Genes: k141_187_28 or (k141_187_28 and k141_61_194) or (k141_13_12 and k141_66_2 and k141_66_5) or (k141_66_3 and k141_66_4 and k141_66_5)
   MetaNetX MNXR102059

Genes: k141_169_43, k141_169_44, k141_220_10, k141_220_11, k141_29_58, k141_88_45, k141_88_46, k141_169_45, k141_88_81, k141_169_41, k141_187_28, k141_61_194, k141_13_12, k141_66_2, k141_66_5, k141_66_3, k141_66_4